One subsystem of Path2Models BMID000000140366, a genome-scale metabolic model of Shewanella amazonensis (strain ATCC BAA-1098 / SB2B): 14 reactions and 16 genes.
The model assigns no subsystems; reactions are grouped by the KEGG pathway of their KEGG reaction, so a group may be only a fragment of its pathway. Arrows are two-way because the pipeline did not curate directions.

1. Hydrogen selenide:NADP+ oxidoreductase, EC 1.8.1.2, 1.8.1.9
   2 H(+) + 3 H2O + 3 NADP(+) + hydrogen selenide ⇌ 5 H(+) + selenous acid + 3 NADPH  (intracellular)
   Genes: Sama_1769

2. R09367
   H(+) + selenous acid + 4 glutathione ⇌ glutathione disulfide(2-) + 3 H2O + selenodiglutathione(2-)  (intracellular)

3. ATP:selenide, water phosphotransferase, EC 2.7.9.3
   H2O + ATP + hydrogen selenide ⇌ H(+) + selenophosphate + AMP + phosphate  (intracellular)
   Genes: Sama_0190 or MetaCyc_GH0T_193_MONOMER

4. selenophosphate:L-seryl-tRNASec selenium transferase, EC 2.9.1.1
   H(+) + phosphate + L-selenocysteinyl-tRNA(Sec) ⇌ selenophosphate + L-seryl-tRNA(Sec)  (intracellular)

5. L-selenocysteine selenide-lyase (L-alanine-forming), EC 4.4.1.16
   H(+) + L-alanine zwitterion + an oxidized electron acceptor + hydrogen selenide ⇌ AH2 + L-selenocysteine zwitterion  (intracellular)
   Genes: Sama_2777

6. O-phosphorylhomoserine:selenocysteine Se-(3-amino-3-carboxypropyl)transferase, EC 2.5.1.-, 2.5.1.48
   H(+) + O-phosphonato-L-homoserine(2-) + L-selenocysteine zwitterion ⇌ H(+) + L-selenocystathionine + phosphate  (intracellular)
   Genes: Sama_3171

7. O4-succinyl-L-homoserine:L-selenocysteine Se-(3-amino-3-carboxypropyl)transferase, EC 2.5.1.48
   H(+) + L-selenocystathionine + succinate(2-) ⇌ L-selenocysteine zwitterion + O-succinyl-L-homoserinate(1-)  (intracellular)
   Genes: Sama_3171

8. Selenocystathionine L-homocysteine-lyase (deaminating), EC 4.4.1.8
   2 H(+) + NH4(+) + pyruvate + selenohomocysteine ⇌ 2 H(+) + L-selenocystathionine + H2O  (intracellular)
   Genes: Sama_2008 or MetaCyc_GH0T_2085_MONOMER

9. ATP:selenate adenylyltransferase, EC 2.7.7.4
   2 H(+) + selenic acid + ATP ⇌ 2 H(+) + diphosphate(3-) + adenosine 5'-phosphoselenate  (intracellular)
   Genes: Sama_2890 or Sama_2891 or MetaCyc_GH0T_3006_MONOMER or MetaCyc_GH0T_3005_MONOMER

10. Selenomethionine:tRNAMet ligase (AMP-forming), EC 6.1.1.10
   diphosphate(3-) + AMP + Sem-tRNA(Met) ⇌ L-selenomethionine + ATP + tRNA(Met)  (intracellular)
   Genes: Sama_2049

11. Selenomethionine methanethiol-lyase (deaminating), EC 4.4.1.1, 4.4.1.11
   NH4(+) + 2-oxobutanoate + methylselenol ⇌ L-selenomethionine + H2O  (intracellular)
   Genes: Sama_1242

12. 5-methyltetrahydropteroyltri-L-glutamate:L-selenohomocysteine Se-methyltransferase, EC 2.1.1.13, 2.1.1.14
   5 H(+) + L-selenomethionine + tetrahydropteroyltri-L-glutamate(4-) ⇌ 5 H(+) + selenohomocysteine + 5-methyltetrahydropteroyltri-L-glutamate(4-)  (intracellular)
   Genes: Sama_0758 or Sama_2627 or MetaCyc_GH0T_2742_MONOMER

13. Se-methyl-L-selenocysteine methaneselenol-lyase (deaminating; pyruvate-forming), EC 4.4.1.16
   H2O + Se-methyl-L-selenocysteine zwitterion ⇌ NH4(+) + pyruvate + methylselenol  (intracellular)
   Genes: Sama_2777

14. methaneselenol:NADP+ oxidoreductase, EC 1.8.1.9
   2 H2O + 2 NADP(+) + methylselenol ⇌ 2 H(+) + Methylselenic acid + 2 NADPH  (intracellular)
   Genes: Sama_1769

Subsystem: Selenocompound metabolism